Pathway: Fructose and mannose metabolism - Pseudoalteromonas translucida TAC125
KEGG pathway pha00051
Organism: Pseudoalteromonas translucida TAC125 (Prokaryotes > Bacteria > other Gammaproteobacteria > Pseudoalteromonas)
Projected from a reference pathway through KEGG orthologs, so not all of it need apply to this organism.
Class: Metabolism > Carbohydrate metabolism

Reactions:
- D-Mannose 1-phosphate => GDP-mannose. GTP + D-Mannose 1-phosphate <=> Diphosphate + GDP-mannose (R00885, EC 2.7.7.13). Catalysed by mannose-1-phosphate guanylyltransferase: cpsB (PSHAa2920).
- D-Fructose => D-Fructose 6-phosphate. ATP + D-Fructose <=> ADP + D-Fructose 6-phosphate (R00760, EC 2.7.1.4). Catalysed by fructokinase: PSHAb0209.
- D-Fructose 1,6-bisphosphate => D-Fructose 6-phosphate. D-Fructose 1,6-bisphosphate + H2O <=> D-Fructose 6-phosphate + Orthophosphate (R00762, EC 3.1.3.11). Catalysed by fructose-1,6-bisphosphatase I: fbp (PSHAa0463), PSHAa1742, PSHAb0549.
- D-Fructose 1,6-bisphosphate <=> D-Glyceraldehyde 3-phosphate. D-Fructose 1,6-bisphosphate <=> Glycerone phosphate + D-Glyceraldehyde 3-phosphate (R01068, EC 4.1.2.13). Catalysed by fructose-bisphosphate aldolase, class I: PSHAb0548; fructose-bisphosphate aldolase, class II: fbaA (PSHAa0596), fbaA (PSHAa1743), fbaA (PSHAa1093).
- D-Glyceraldehyde 3-phosphate <=> Glycerone phosphate (R01015, EC 5.3.1.1). Catalysed by triosephosphate isomerase (TIM): tpiA (PSHAa0873).
- D-Fructose 1-phosphate <=> Glycerone phosphate + D-Glyceraldehyde (R02568, EC 4.1.2.13). Catalysed by fructose-bisphosphate aldolase, class I: PSHAb0548; fructose-bisphosphate aldolase, class II: fbaA.
- (Alginate)n <=> Oligouronide with 4-deoxy-alpha-L-erythro-hex-4-enopyranuronosyl group (R03706, EC 4.2.2.3). Catalysed by poly(beta-D-mannuronate) lyase: PSHAa1749.
- Mannitol <=> D-Fructose. Mannitol + NAD+ <=> D-Fructose + NADH + H+ (R00868, EC 1.1.1.67). Catalysed by mannitol 2-dehydrogenase: uxuB (PSHAb0208).
